One subsystem of CS_bin_18_pep (JianfengLiu1/Biohydrogen_GEMs_iMeta), a genome-scale metabolic model of an organism or community that the file does not name: 5 reactions and 5 genes.
The model file names no subsystems; reactions are grouped by the subsystem or pathway that their identifiers have in BiGG, VMH, KEGG or MetaCyc, so a group may be only a fragment of its pathway.

reaction | equation | compartment | EC | gene rule | PMID
Fumarase | Fumarate + H2O ⇌ L-Malate | cytosol | 4.2.1.2 | CS_bin_18_GM001645 | -
Malate dehydrogenase | L-Malate + NAD+ ⇌ H+ + NADH + Oxaloacetate | cytosol | 1.1.1.299, 1.1.1.37 | CS_bin_18_GM001233 | -
Citrate synthase | Acetyl-CoA + H2O + Oxaloacetate → Citrate + CoA + H+ | cytosol | 2.3.3.1, 2.3.3.16, 2.3.3.3 | CS_bin_18_GM001815 | -
Isocitrate dehydrogenase (NADP) | Isocitrate + NADP+ ⇌ 2-Oxoglutarate + CO2 + NADPH | cytosol | 1.1.1.42 | CS_bin_18_GM001768 | -
2-Oxogluterate dehydrogenase | 2-Oxoglutarate + CoA + NAD+ → CO2 + NADH + Succinyl-CoA | cytosol | 1.2.1.52, 1.2.4.2, 1.8.1.4, 2.3.1.61 | CS_bin_18_GM002079 | -

Subsystem: Citric Acid Cycle